2-Acyl-sn-glycero-3-phosphoethanolamine (N-C18:0) metabolism (SMP0696771)

Organism: Campylobacter showae CSUNSWCD
Category: Metabolite Pathway / Metabolic
Propagated by homology from SMP0653520

Summary:
The metabolism of 1-Acyl-sn-glycero-3-phosphoethanolamine compounds represents a tightly coordinated sequence of biosynthetic and degradative processes that connect lipid metabolism with central carbon pathways such as glycolysis. The pathway typically begins with the formation of glycerol 3-phosphate, generated through the NADPH-dependent reduction of dihydroxyacetone phosphate (DHAP) by glycerol-3-phosphate dehydrogenase, linking the lipid pathway to glycolytic intermediates. This glycerol 3-phosphate then serves as a foundational scaffold for phospholipid biosynthesis. In the first acylation step, glycerol-3-phosphate acyltransferase transfers an acyl group from a corresponding acyl-CoA (such as lauroyl-, myristoyl-, or palmitoyl-CoA) to the sn-1 position, producing a lysophosphatidic acid (LysoPA) species. A second acyl chain, typically unsaturated, is added at the sn-2 position by 1-acylglycerol-3-phosphate O-acyltransferase, forming a fully acylated phosphatidic acid (PA). This PA is then activated by CDP-diglyceride synthetase using cytidine triphosphate (CTP) to yield CDP-diacylglycerol (CDP-DG), a key intermediate in the biosynthesis of phospholipids. Through the action of phosphatidylserine synthase, L-serine is incorporated to form phosphatidylserine (PS), which is subsequently decarboxylated by phosphatidylserine decarboxylase to produce phosphatidylethanolamine (PE). This PE can then undergo N-acylation of its ethanolamine headgroup, catalyzed by phospholipase A1, which transfers an additional acyl group (often saturated) from an acyl-CoA to form 1-Acyl-sn-glycero-3-phosphoethanolamine (N-acyl-PE). At this point, the N-acyl-PE molecule may function as a membrane-associated signaling or structural lipid. However, it can also be routed back into central metabolism. Glycerophosphoryl diester phosphodiesterase hydrolyzes the compound to yield 1-acyl-sn-glycerol 3-phosphate, ethanolamine, and a proton. The liberated ethanolamine is further catabolized by ethanolamine ammonia-lyase, which converts it into acetaldehyde and ammonia. Acetaldehyde is then oxidized by acetaldehyde dehydrogenase in the presence of NAD⁺ and Coenzyme A to form acetyl-CoA, a core metabolic intermediate that feeds directly into the TCA cycle or glycolysis via the acetyl-CoA.